ppGpp biosynthesis in an organism or community that the file does not name
Subsystem of output_orthofinder_from_CFT073 (PaulineGHG/aucomana), a genome-scale metabolic model of an organism or community that the file does not name. It holds 6 reactions and 4 genes.

1. Nucleoside diphosphate kinase (GDPKIN-RXN)
   GDP + ATP => ADP + GTP  (cytosol)
   Genes: SF2564

2. GTP pyrophosphokinase (GDPPYPHOSKIN-RXN)
   ATP + GDP => AMP + ppGpp + H+  (cytosol)
   Genes: SF2797

3. Guanosine-3',5'-bis(Diphosphate) 3'-pyrophosphohydrolase (PPGPPSYN-RXN)
   ppGpp + H2O => diphosphate + GDP  (cytosol)
   Genes: SF3690

4. GTP pyrophosphokinase (GTPPYPHOSKIN-RXN)
   ATP + GTP => pppGpp + AMP + H+  (cytosol)
   Genes: SF2797

5. Guanosine-5'-triphosphate,3'-diphosphate pyrophosphatase (PPPGPPHYDRO-RXN)
   H2O + pppGpp => ppGpp + H+ + phosphate  (cytosol)
   Genes: SF3852

6. Guanosine-3',5'-bis(Diphosphate) 3'-pyrophosphohydrolase (RXN0-6427)
   pppGpp + H2O => GTP + diphosphate  (cytosol)
   Genes: SF3690